Brevundimonas-naejangsanensis (paromita98/RECONSTRUCTION-OF-GENOME-SCALE-METABOLIC-MODEL): fatty acid beta-oxidation VI (peroxisome)
Organism: Brevundimonas naejangsanensis
65 reactions and 6 genes.

reaction | equation | compartment | EC | gene rule | PMID
Succinyl-CoA:acetyl-CoA C-acyltransferase | CoA + 3-Oxoadipyl-CoA => Acetyl-CoA + Succinyl-CoA | cytosol | 2.3.1.9, 2.3.1.16 | NZ_CP032707_1_1318063_1319265 or NZ_CP032707_1_649730_648540 | -
acetyl-CoA:propanoyl-CoA 2-C-acetyltransferase | Acetyl-CoA + Propionyl-CoA <=> CoA + 2-Methylacetoacetyl-CoA | cytosol | 2.3.1.9, 2.3.1.16 | NZ_CP032707_1_1318063_1319265 or NZ_CP032707_1_649730_648540 | -
butanoyl-CoA:acetyl-CoA C-butanoyltransferase | Acetyl-CoA + Butyryl-CoA <=> CoA + 3-Oxohexanoyl-CoA | cytosol | 2.3.1.9, 2.3.1.16 | NZ_CP032707_1_1318063_1319265 or NZ_CP032707_1_649730_648540 | -
(S)-Hydroxyhexanoyl-CoA:NAD+ oxidoreductase | NAD + (S)-Hydroxyhexanoyl-CoA <=> H+ + NADH + 3-Oxohexanoyl-CoA | cytosol | 1.1.1.35 | NZ_CP032707_1_191874_189739 or NZ_CP032707_1_851666_853837 | -
Octanoyl-CoA:acetyl-CoA C-acyltransferase | Acetyl-CoA + Octanoyl-CoA <=> CoA + 3-Oxodecanoyl-CoA | cytosol | 2.3.1.9, 2.3.1.16 | NZ_CP032707_1_1318063_1319265 or NZ_CP032707_1_649730_648540 | -
(S)-Hydroxydecanoyl-CoA:NAD+ oxidoreductase | NAD + (S)-Hydroxydecanoyl-CoA <=> H+ + NADH + 3-Oxodecanoyl-CoA | cytosol | 1.1.1.35 | NZ_CP032707_1_191874_189739 or NZ_CP032707_1_851666_853837 | -
myristoyl-CoA:acetylCoA C-myristoyltransferase | Acetyl-CoA + Myristoyl-CoA <=> CoA + 3-Oxopalmitoyl-CoA | cytosol | 2.3.1.9, 2.3.1.16 | NZ_CP032707_1_1318063_1319265 or NZ_CP032707_1_649730_648540 | -
(S)-3-Hydroxyhexadecanoyl-CoA:NAD+ oxidoreductase | NAD + (S)-3-Hydroxyhexadecanoyl-CoA <=> H+ + NADH + 3-Oxopalmitoyl-CoA | cytosol | 1.1.1.35 | NZ_CP032707_1_191874_189739 or NZ_CP032707_1_851666_853837 | -
Decanoyl-CoA:acetyl-CoA C-acyltransferase | Acetyl-CoA + Decanoyl-CoA <=> CoA + 3-Oxododecanoyl-CoA | cytosol | 2.3.1.9, 2.3.1.16 | NZ_CP032707_1_1318063_1319265 or NZ_CP032707_1_649730_648540 | -
(S)-3-Hydroxydodecanoyl-CoA:NAD+ oxidoreductase | NAD + (S)-3-Hydroxydodecanoyl-CoA <=> H+ + NADH + 3-Oxododecanoyl-CoA | cytosol | 1.1.1.35 | NZ_CP032707_1_191874_189739 or NZ_CP032707_1_851666_853837 | -
Hexanoyl-CoA:acetyl-CoA C-acyltransferase | Acetyl-CoA + Hexanoyl-CoA <=> CoA + 3-Oxooctanoyl-CoA | cytosol | 2.3.1.9, 2.3.1.16 | NZ_CP032707_1_1318063_1319265 or NZ_CP032707_1_649730_648540 | -
(S)-Hydroxyoctanoyl-CoA:NAD+ oxidoreductase | NAD + (S)-Hydroxyoctanoyl-CoA <=> H+ + NADH + 3-Oxooctanoyl-CoA | cytosol | 1.1.1.35 | NZ_CP032707_1_191874_189739 or NZ_CP032707_1_851666_853837 | -
rxn03796 | CoA + Benzoyl acetyl-CoA <=> H+ + Acetyl-CoA + Benzoyl-CoA | cytosol | 2.3.1.9, 2.3.1.16 | NZ_CP032707_1_1318063_1319265 or NZ_CP032707_1_649730_648540 | -
Acyl-CoA:acetyl-CoA C-acyltransferase | Acetyl-CoA + Acyl-CoA <=> CoA + 3-Oxoacyl-CoA | cytosol | 2.3.1.9, 2.3.1.16 | NZ_CP032707_1_1318063_1319265 or NZ_CP032707_1_649730_648540 | -
(3S)-3-Hydroxyacyl-CoA:NAD+ oxidoreductase | NAD + (S)-3-Hydroxyacyl-CoA <=> H+ + NADH + 3-Oxoacyl-CoA | cytosol | 1.1.1.35 | NZ_CP032707_1_191874_189739 or NZ_CP032707_1_851666_853837 | -
Lauroyl-CoA:acetyl-CoA C-acyltransferase | Acetyl-CoA + Lauroyl-CoA <=> CoA + 3-Oxotetradecanoyl-CoA | cytosol | 2.3.1.9, 2.3.1.16 | NZ_CP032707_1_1318063_1319265 or NZ_CP032707_1_649730_648540 | -
(S)-3-Hydroxytetradecanoyl-CoA:NAD+ oxidoreductase | H+ + NADH + 3-Oxotetradecanoyl-CoA => NAD + (S)-3-Hydroxytetradecanoyl-CoA | cytosol | 1.1.1.35 | NZ_CP032707_1_191874_189739 or NZ_CP032707_1_851666_853837 | -
(S)-3-Hydroxytetradecanoyl-CoA hydro-lyase | (S)-3-Hydroxytetradecanoyl-CoA <=> H2O + (2E)-Tetradecenoyl-CoA | cytosol | 4.2.1.17 | NZ_CP032707_1_191874_189739 or NZ_CP032707_1_851666_853837 | -
rxn07681 | Acetyl-CoA + OPC6-CoA <=> CoA + 3-Oxo-OPC8-CoA | cytosol | 2.3.1.9, 2.3.1.16 | NZ_CP032707_1_1318063_1319265 or NZ_CP032707_1_649730_648540 | -
rxn07680 | NAD + 3-Hydroxy-OPC8-CoA <=> H+ + NADH + 3-Oxo-OPC8-CoA | cytosol | 1.1.1.35 | NZ_CP032707_1_191874_189739 or NZ_CP032707_1_851666_853837 | -
rxn07685 | Acetyl-CoA + OPC4-CoA <=> CoA + 3-Oxo-OPC6-CoA | cytosol | 2.3.1.9, 2.3.1.16 | NZ_CP032707_1_1318063_1319265 or NZ_CP032707_1_649730_648540 | -
rxn07684 | NAD + 3-Hydroxy-OPC6-CoA <=> H+ + NADH + 3-Oxo-OPC6-CoA | cytosol | 1.1.1.35 | NZ_CP032707_1_191874_189739 or NZ_CP032707_1_851666_853837 | -
rxn07689 | Acetyl-CoA + (+)-7-Isojasmonic acid CoA <=> CoA + 3-Oxo-OPC4-CoA | cytosol | 2.3.1.9, 2.3.1.16 | NZ_CP032707_1_1318063_1319265 or NZ_CP032707_1_649730_648540 | -
rxn07688 | NAD + 3-Hydroxy-OPC4-CoA <=> H+ + NADH + 3-Oxo-OPC4-CoA | cytosol | 1.1.1.35 | NZ_CP032707_1_191874_189739 or NZ_CP032707_1_851666_853837 | -
rxn07727 | Acetyl-CoA + (4Z,7Z,10Z,13Z,16Z,19Z)-Docosahexaenoyl-CoA <=> CoA + (6Z,9Z,12Z,15Z,18Z,21Z)-3-Oxotetracosahexa-6,9,12,15,18,21-enoyl-CoA | cytosol | 2.3.1.9, 2.3.1.16 | NZ_CP032707_1_1318063_1319265 or NZ_CP032707_1_649730_648540 | -
rxn07743 | Acetyl-CoA + (4Z,7Z,10Z,13Z,16Z)-Docosapentaenoyl-CoA <=> CoA + (6Z,9Z,12Z,15Z,18Z)-3-Oxotetracosapenta-6,9,12,15,18-enoyl-CoA | cytosol | 2.3.1.9, 2.3.1.16 | NZ_CP032707_1_1318063_1319265 or NZ_CP032707_1_649730_648540 | -
7-methyl-3-oxo-6-octenoyl-CoA:acetyl-CoA C-acyltransferase | CoA + 7-Methyl-3-oxo-6-octenoyl-CoA <=> Acetyl-CoA + 5-Methylhex-4-enoyl-CoA | cytosol | 2.3.1.9, 2.3.1.16 | NZ_CP032707_1_1318063_1319265 or NZ_CP032707_1_649730_648540 | -
3-methylcrotonyl-CoA:acetyl-CoA C-acyltransferase | CoA + 5-Methyl-3-oxo-4-hexenoyl-CoA <=> H+ + Acetyl-CoA + Dimethylacryloyl-CoA | cytosol | 2.3.1.9, 2.3.1.16 | NZ_CP032707_1_1318063_1319265 or NZ_CP032707_1_649730_648540 | -
3-Hydroxyisopentyl-CoA hydro-lyase | 3-Hydroxyisovaleryl-CoA <=> H2O + H+ + Dimethylacryloyl-CoA | cytosol | 4.2.1.17 | NZ_CP032707_1_191874_189739 or NZ_CP032707_1_851666_853837 | -
(S)-3-Hydroxybutanoyl-CoA:NAD+ oxidoreductase | NAD + (S)-3-Hydroxybutyryl-CoA <=> H+ + NADH + Acetoacetyl-CoA | cytosol | 1.1.1.35 | NZ_CP032707_1_191874_189739 or NZ_CP032707_1_851666_853837 | -
3-Hydroxypropionyl-CoA hydro-lyase | 3-Hydroxypropanoyl-CoA <=> H2O + Acrylyl-CoA | cytosol | 4.2.1.17 | NZ_CP032707_1_191874_189739 or NZ_CP032707_1_851666_853837 | -
(S)-3-Hydroxydodecanoyl-CoA hydro-lyase | (S)-3-Hydroxydodecanoyl-CoA <=> H2O + (2E)-Dodecenoyl-CoA | cytosol | 4.2.1.17 | NZ_CP032707_1_191874_189739 or NZ_CP032707_1_851666_853837 | -
(2S,3S)-3-Hydroxy-2-methylbutanoyl-CoA hydro-liase | 2-methyl-3-hydroxy-butyryl-CoA <=> H2O + Tiglyl-CoA | cytosol | 4.2.1.17 | NZ_CP032707_1_191874_189739 or NZ_CP032707_1_851666_853837 | -
Enoyl-CoA-hydratase-1 | H2O + H+ + Tiglyl-CoA <=> 3-Hydroxy-2-methyl-butyryl-CoA | cytosol | 4.2.1.17 | NZ_CP032707_1_191874_189739 or NZ_CP032707_1_851666_853837 | -
(S)-3-Hydroxyisobutyryl-CoA hydro-lyase | H2O + Methacrylyl-CoA <=> (S)-3-Hydroxyisobutyryl-CoA | cytosol | 4.2.1.17 | NZ_CP032707_1_191874_189739 or NZ_CP032707_1_851666_853837 | -
(S)-3-Hydroxyhexadecanoyl-CoA hydro-lyase | (S)-3-Hydroxyhexadecanoyl-CoA <=> H2O + (2E)-Hexadecenoyl-CoA | cytosol | 4.2.1.17 | NZ_CP032707_1_191874_189739 or NZ_CP032707_1_851666_853837 | -
(S)-Hydroxydecanoyl-CoA hydro-lyase | (S)-Hydroxydecanoyl-CoA <=> H2O + (2E)-Decenoyl-CoA | cytosol | 4.2.1.17 | NZ_CP032707_1_191874_189739 or NZ_CP032707_1_851666_853837 | -
(S)-Hydroxyoctanoyl-CoA hydro-lyase | (S)-Hydroxyoctanoyl-CoA <=> H2O + (2E)-Octenoyl-CoA | cytosol | 4.2.1.17 | NZ_CP032707_1_191874_189739 or NZ_CP032707_1_851666_853837 | -
(S)-Hydroxyhexanoyl-CoA hydro-lyase | (S)-Hydroxyhexanoyl-CoA <=> H2O + (2E)-Hexenoyl-CoA | cytosol | 4.2.1.17 | NZ_CP032707_1_191874_189739 or NZ_CP032707_1_851666_853837 | -
3alpha,7alpha,24-trihydroxy-5beta-cholestanoyl-CoA:NAD+ oxidoreductase | NAD + 3alpha,7alpha,24-Trihydroxy-5beta-cholestanoyl-CoA <=> H+ + NADH + 3alpha,7alpha-Dihydroxy-5beta-24-oxocholestanoyl-CoA | cytosol | 1.1.1.35 | NZ_CP032707_1_191874_189739 or NZ_CP032707_1_851666_853837 | -
acetyl-CoA C-acyltransferase, putative / 3-ketoacyl-CoA thiolase, putative | CoA + 3alpha,7alpha-Dihydroxy-5beta-24-oxocholestanoyl-CoA => Propionyl-CoA + Chenodeoxyglycocholoyl-CoA | cytosol | 2.3.1.9, 2.3.1.16 | NZ_CP032707_1_1318063_1319265 or NZ_CP032707_1_649730_648540 | -
3alpha,7alpha,12alpha,24-tetrahydroxy-5beta-cholestanoyl-CoA:NAD+ oxidoreductase | NAD + 3alpha,7alpha,12alpha,24-Tetrahydroxy-5beta-cholestanoyl-CoA <=> H+ + NADH + 3alpha,7alpha,12alpha-Trihydroxy-5beta-24-oxocholestanoyl-CoA | cytosol | 1.1.1.35 | NZ_CP032707_1_191874_189739 or NZ_CP032707_1_851666_853837 | -
3alpha,7alpha,12alpha,24-tetrahydroxy-5beta-cholestanoyl-CoA:NAD+ oxidoreductase | NAD + (24R,25R)-3alpha,7alpha,12alpha,24-Tetrahydroxy-5beta-cholestan-26- oyl-CoA <=> H+ + NADH + 3alpha,7alpha,12alpha-Trihydroxy-5beta-24-oxocholestanoyl-CoA | cytosol | 1.1.1.35 | NZ_CP032707_1_191874_189739 or NZ_CP032707_1_851666_853837 | -
(3S)-3-Hydroxyacyl-CoA:NAD+ oxidoreductase | NAD + (Hydroxymethylphenyl)succinyl-CoA <=> H+ + NADH + Benzoylsuccinyl-CoA | cytosol | 1.1.1.35 | NZ_CP032707_1_191874_189739 or NZ_CP032707_1_851666_853837 | -
cis-2-Methyl-5-isopropylhexa-2,5-dienoyl-CoA hydro-lyase | H2O + cis-2-Methyl-5-isopropylhexa-2,5-dienoyl-CoA <=> 3-Hydroxy-2,6-dimethyl-5-methylene-heptanoyl-CoA | cytosol | 4.2.1.17 | NZ_CP032707_1_191874_189739 or NZ_CP032707_1_851666_853837 | -
trans-2-Methyl-5-isopropylhexa-2,5-dienoyl-CoA hydro-lyase | H2O + trans-2-Methyl-5-isopropylhexa-2,5-dienoyl-CoA <=> 3-Hydroxy-2,6-dimethyl-5-methylene-heptanoyl-CoA | cytosol | 4.2.1.17 | NZ_CP032707_1_191874_189739 or NZ_CP032707_1_851666_853837 | -
(S)-3-hydroxyacyl-CoA:NAD+ oxidoreductase | H+ + NADH + 3-Oxoadipyl-CoA => NAD + (3S)-3-Hydroxyadipyl-CoA | cytosol | 1.1.1.35 | NZ_CP032707_1_191874_189739 or NZ_CP032707_1_851666_853837 | -
(3S)-3-hydroxyacyl-CoA hydro-lyase | H2O + 5-Carboxy-2-pentenoyl-CoA <=> H+ + (3S)-3-Hydroxyadipyl-CoA | cytosol | 4.2.1.17 | NZ_CP032707_1_191874_189739 or NZ_CP032707_1_851666_853837 | -
(3S)-3-Hydroxyacyl-CoA hydro-lyase | (S)-3-Hydroxyacyl-CoA <=> H2O + trans-2-Enoyl-CoA | cytosol | 4.2.1.17 | NZ_CP032707_1_191874_189739 or NZ_CP032707_1_851666_853837 | -
(3R)-3-Hydroxyacyl-CoA hydro-lyase | (R)-3-Hydroxyacyl-CoA <=> H2O + cis-2,3-Dehydroacyl-CoA | cytosol | 4.2.1.17 | NZ_CP032707_1_191874_189739 or NZ_CP032707_1_851666_853837 | -
rxn07679 | 3-Hydroxy-OPC8-CoA <=> H2O + trans-2-Enoyl-OPC8-CoA | cytosol | 4.2.1.17 | NZ_CP032707_1_191874_189739 or NZ_CP032707_1_851666_853837 | -
rxn07683 | 3-Hydroxy-OPC6-CoA <=> H2O + trans-2-Enoyl-OPC6-CoA | cytosol | 4.2.1.17 | NZ_CP032707_1_191874_189739 or NZ_CP032707_1_851666_853837 | -
rxn07687 | 3-Hydroxy-OPC4-CoA <=> H2O + trans-2-Enoyl-OPC4-CoA | cytosol | 4.2.1.17 | NZ_CP032707_1_191874_189739 or NZ_CP032707_1_851666_853837 | -
3-hydroxy-5-methylhex-4-enoyl-CoA hydro-lyase | H2O + (2E)-5-Methylhexa-2,4-dienoyl-CoA <=> 3-Hydroxy-5-methylhex-4-enoyl-CoA | cytosol | 4.2.1.17 | NZ_CP032707_1_191874_189739 or NZ_CP032707_1_851666_853837 | -
3-hydroxy-5-methylhex-4-enoyl-CoA:NAD+ oxidoreductase | NAD + 3-Hydroxy-5-methylhex-4-enoyl-CoA <=> H+ + NADH + 5-Methyl-3-oxo-4-hexenoyl-CoA | cytosol | 1.1.1.35 | NZ_CP032707_1_191874_189739 or NZ_CP032707_1_851666_853837 | -
3-hydroxyacyl-CoA dehydratase (3-hydroxyoctadecanoyl-CoA) | (S)-3-Hydroxyoctadecanoyl-CoA <=> H2O + (2E)-Octadecenoyl-CoA | cytosol | 4.2.1.17 | NZ_CP032707_1_191874_189739 or NZ_CP032707_1_851666_853837 | -
3-hydroxyacyl-CoA dehydrogenase (3-oxooctadecanoyl-CoA) | NAD + (S)-3-Hydroxyoctadecanoyl-CoA => H+ + NADH + 3-Oxostearoyl-CoA | cytosol | 1.1.1.35 | NZ_CP032707_1_191874_189739 or NZ_CP032707_1_851666_853837 | -
3-ketoacyl-CoA thiolase | CoA + 3-Oxostearoyl-CoA => H+ + Acetyl-CoA + Palmitoyl-CoA | cytosol | 2.3.1.9, 2.3.1.16 | NZ_CP032707_1_1318063_1319265 or NZ_CP032707_1_649730_648540 | -
acyl-CoA oxidase (hexadecanoyl-CoA), peroxisomal | O2 + Palmitoyl-CoA => H2O2 + (2E)-Hexadecenoyl-CoA | cytosol | 1.3.3.6 | NZ_CP032707_1_987078_985828 | -
acyl-CoA oxidase (octadecanoyl-CoA), peroxisomal | H+ + O2 + strcoa => H2O2 + (2E)-Octadecenoyl-CoA | cytosol | 1.3.3.6 | NZ_CP032707_1_987078_985828 | -
acyl-CoA oxidase | O2 + Myristoyl-CoA => H2O2 + (2E)-Tetradecenoyl-CoA | cytosol | 1.3.3.6 | NZ_CP032707_1_987078_985828 | -
acyl-CoA oxidase (dodecanoyl-CoA), peroxisomal | O2 + Lauroyl-CoA => H2O2 + (2E)-Dodecenoyl-CoA | cytosol | 1.3.3.6 | NZ_CP032707_1_987078_985828 | -
acyl-CoA oxidase (decanoyl-CoA), peroxisomal | O2 + Decanoyl-CoA => H2O2 + (2E)-Decenoyl-CoA | cytosol | 1.3.3.6 | NZ_CP032707_1_987078_985828 | -
Enoyl-CoA hydratase | H2O + H+ + Methacrylyl-CoA <=> 3-Hydroxyisobutyryl-CoA | cytosol | 4.2.1.17 | NZ_CP032707_1_191874_189739 or NZ_CP032707_1_851666_853837 | -
3-Hydroxy-2-methylpropanoate:NAD+ oxidoreductase | NAD + (2R)-3-hydroxy-2-methylpropanoate <=> H+ + NADH + (2S)-2-methyl-3-oxopropanoate | cytosol | 1.1.1.35 | NZ_CP032707_1_191874_189739 or NZ_CP032707_1_851666_853837 or NZ_CP032707_1_2807763_2806885 | -